Reactions with no subsystem in an organism or community that the file does not name
Subsystem of SRR9220528.asm1 (Gibbons-Lab/2021_microbiome_course_data), a genome-scale metabolic model of an organism or community that the file does not name. It holds 43 reactions and 29 genes.

1. Aryl alcohol dehydrogenase
   NADH + Phenylacetaldehyde ⇌ NAD+ + Phenylethyl alcohol  (cytosol)
   Genes: k141_43_12

2. Phosphoribosylaminoimidazole carboxylase
   5-amino-1-(5-phospho-D-ribosyl)imidazole + ATP + CO2 + H2O → 5-Carboxyamino-1-(5-phospho-D-ribosyl)imidazole + ADP + 2 H+ + Phosphate  (cytosol)
   Genes: k141_57_31

3. Phosphoribosylaminoimidazole carboxymutase
   5-Carboxyamino-1-(5-phospho-D-ribosyl)imidazole → 5-amino-1-(5-phospho-D-ribosyl)imidazole-4-carboxylate  (cytosol)
   Genes: k141_57_30

4. Arginine deiminase
   L-Arginine + H2O → L-Citrulline + H+ + Ammonia  (cytosol)
   Genes: k141_0_61

5. Carbamate kinase
   ATP + CO2 + Ammonia → ADP + Carbamoyl phosphate + H+  (cytosol)
   Genes: k141_0_59

6. CTP synthase (NH3)
   ATP + Ammonia + UTP → ADP + CTP + H+ + Phosphate  (cytosol)
   Genes: k141_3_12

7. Biomass reaction
   0.000223 10-Formyltetrahydrofolate + 0.513689 L-Alanine + 0.000223 S-Adenosyl-L-methionine + 0.295792 L-Arginine + 0.241055 L-Asparagine + 0.241055 L-Aspartate + 54.1248 ATP + 0.005205 Calcium + 0.005205 Chloride + 0.000576 CoA + 0.0001 Co2+ + 0.133508 CTP + 0.000709 Copper + 0.09158 L-Cysteine + 0.026166 DATP + 0.027017 DCTP + 0.027017 DGTP + 0.026166 DTTP + 0.000223 FAD + 0.006715 Fe2+ + 0.007808 Iron (Fe3+) + 0.26316 L-Glutamine + 0.26316 L-Glutamate + 0.612638 Glycine + 0.215096 GTP + 48.6015 H2O + 0.094738 L-Histidine + 0.290529 L-Isoleucine + 0.195193 Potassium + 0.450531 L-Leucine + 0.343161 L-Lysine + 0.153686 L-Methionine + 0.008675 Magnesium + 0.000223 5,10-Methylenetetrahydrofolate + 0.000691 Manganese + 0.0001 Menaquinol 8 + 0.001831 NAD+ + 0.000447 NADP+ + 0.185265 L-Phenylalanine + 0.221055 L-Proline + 0.000223 Pyridoxal 5'-phosphate + 0.000223 Riboflavin C17H20N4O6 + 0.215792 L-Serine + 0.004338 Sulfate + 0.000223 5,6,7,8-Tetrahydrofolate + 0.000223 Thiamine diphosphate + 0.253687 L-Threonine + 0.056843 L-Tryptophan + 0.137896 L-Tyrosine + 0.1 Undecaprenyl-diphospho-N-acetylmuramoyl-(N-acetylglucosamine)-L-ala-D-glu-meso-2,6-diaminopimeloyl-D-ala-D-ala + 0.144104 UTP + 0.423162 L-Valine + 0.000341 Zinc → 53.95 ADP + 53.95 H+ + 53.9457 Phosphate + 0.773903 Diphosphate  (cytosol)

8. Cysteine lyase (nadph)
   L-Cysteine + H+ + NADPH → L-Alanine + Hydrogen sulfide + NADP+  (cytosol)
   Genes: k141_61_14

9. DCMP deaminase
   DCMP + H2O → DUMP + Ammonia  (cytosol)
   Genes: k141_26_22

10. Diaminohydroxyphosphoribosylaminopyrimidine deaminase
   2 5 Diamino 6 hydroxy 4 5 phosphoribosylamino pyrimidine + H2O → 5-Amino-6-(5'-phosphoribosylamino)uracil + Ammonia  (cytosol)
   Genes: k141_0_281

11. FGFT
   N2-Formyl-N1-(5-phospho-D-ribosyl)glycinamide + 2 H+ + 5,6,7,8-Tetrahydrofolate → N1-(5-Phospho-D-ribosyl)glycinamide + H2O + 5,10-Methenyltetrahydrofolate  (cytosol)
   Genes: k141_57_40

12. Fumarate reductase NADH
   Fumarate + H+ + NADH → NAD+ + Succinate  (cytosol)
   Genes: k141_32_23

13. Aldose 1 epimerase
   D-Galactose ⇌ Alpha D galactose  (cytosol)
   Genes: k141_34_80

14. Galactokinase
   Alpha D galactose + ATP → ADP + Alpha-D-Galactose 1-phosphate + H+  (cytosol)
   Genes: k141_34_81

15. Glutamine synthetase
   ATP + L-Glutamate + Ammonia → ADP + L-Glutamine + Phosphate  (cytosol)
   Genes: k141_3_9

16. Glutamyl tRNA synthetase
   ATP + L-Glutamate + TRNA (Glu) → AMP + L-Glutamyl-tRNA(Glu) + Diphosphate  (cytosol)
   Genes: k141_13_71

17. Glutaredoxin reductase, EC 1.8.4.2
   Glutaredoxin (oxidized) + 2 Reduced glutathione → Glutaredoxin (reduced) + Oxidized glutathione  (cytosol)

18. Carboxylic acid dissociation
   H+ + Bicarbonate ⇌ Carbonic acid  (cytosol)
   Genes: none (spontaneous)

19. Malolactic enzyme
   H+ + L-Malate → CO2 + L-Lactate  (cytosol)
   Genes: k141_3_57

20. 2C-methyl-D-erythritol 2,4 cyclodiphosphate dehydratase (FRDX)
   2-C-methyl-D-erythritol 2,4-cyclodiphosphate + 2 Reduced ferredoxin + H+ → 2 Oxidized ferredoxin + 1-hydroxy-2-methyl-2-(E)-butenyl 4-diphosphate + H2O  (cytosol)

21. NADH peroxidase, EC 1.11.1.1
   Hydrogen peroxide + H+ + NADH → 2 H2O + NAD+  (cytosol)
   Genes: k141_61_126 or (k141_7_3 and k141_7_4)

22. NADH oxidase, EC 1.6.3.1, 1.6.3.3
   H+ + NADH + O2 → Hydrogen peroxide + NAD+  (cytosol)
   Genes: k141_13_52 or k141_17_90 or k141_61_126

23. Naphthoate synthase a
   H+ + O-Succinylbenzoyl-CoA → 1,4-Dihydroxy-2-naphthoyl-CoA + H2O  (cytosol)
   Genes: k141_31_8

24. Naphthoate synthase b
   1,4-Dihydroxy-2-naphthoyl-CoA + H2O → CoA + 1,4-Dihydroxy-2-naphthoate + H+  (cytosol)

25. 1 4 dihydroxy 2 naphthoate octaprenyltransferase
   1,4-Dihydroxy-2-naphthoate + NAD+ + All-trans-Octaprenyl diphosphate → 2-Demethylmenaquinone 8 + CO2 + NADH + Diphosphate  (cytosol)
   Genes: k141_13_10

26. Ornithine cyclodeaminase
   L Ornithine → H+ + Ammonia + L-Proline  (cytosol)
   Genes: k141_3_64

27. PDC
   2-(alpha-Hydroxyethyl)thiamine diphosphate ⇌ Acetaldehyde + Thiamine diphosphate  (cytosol)

28. Pyruvate acetaldehydetransferase (decarboxylating)
   2 H+ + Pyruvate + Thiamine diphosphate → 2-(alpha-Hydroxyethyl)thiamine diphosphate + CO2  (cytosol)
   Genes: k141_14_25

29. 2-aceto-2-hydroxybutanoate synthase
   2-(alpha-Hydroxyethyl)thiamine diphosphate + 2-Oxobutanoate → (S)-2-Aceto-2-hydroxybutanoate + H+ + Thiamine diphosphate  (cytosol)
   Genes: k141_14_25

30. Acetolactate synthase
   2-(alpha-Hydroxyethyl)thiamine diphosphate + Pyruvate → (S)-2-Acetolactate + H+ + Thiamine diphosphate  (cytosol)
   Genes: k141_14_25

31. Prenyl transferase
   Farnesyl diphosphate + 4 Isopentenyl diphosphate → All-trans-Heptaprenyl diphosphate + 4 Diphosphate  (cytosol)
   Genes: k141_13_16

32. Thymidine kinase GTPThymidine
   GTP + Thymidine → DTMP + GDP + H+  (cytosol)
   Genes: k141_11_185

33. Aromatic amino acid aminotransferase tyrosine
   4-Methyl-2-oxopentanoate + L-Tyrosine ⇌ 3-(4-Hydroxyphenyl)pyruvate + L-Leucine  (cytosol)
   Genes: k141_37_20

34. Aromatic amino acid aminotransferase tyrosine
   (S)-3-Methyl-2-oxopentanoate + L-Tyrosine ⇌ 3-(4-Hydroxyphenyl)pyruvate + L-Isoleucine  (cytosol)
   Genes: k141_37_20

35. Aromatic amino acid aminotransferase tyrosine
   Phenylpyruvate + L-Tyrosine ⇌ 3-(4-Hydroxyphenyl)pyruvate + L-Phenylalanine  (cytosol)
   Genes: k141_37_20

36. Aromatic amino acid aminotransferase tyrosine
   Indolepyruvate + L-Tyrosine ⇌ 3-(4-Hydroxyphenyl)pyruvate + L-Tryptophan  (cytosol)
   Genes: k141_37_20

37. Aromatic amino acid aminotransferase phenylalanine
   Indolepyruvate + L-Phenylalanine ⇌ Phenylpyruvate + L-Tryptophan  (cytosol)
   Genes: k141_37_20

38. Aromatic amino acid aminotransferase phenylalanine
   4-Methyl-2-oxopentanoate + L-Phenylalanine ⇌ L-Leucine + Phenylpyruvate  (cytosol)
   Genes: k141_37_20

39. Aromatic amino acid aminotransferase tryptophan
   4-Methyl-2-oxopentanoate + L-Tryptophan ⇌ Indolepyruvate + L-Leucine  (cytosol)
   Genes: k141_37_20

40. Aromatic amino acid aminotransferase tryptophan
   (S)-3-Methyl-2-oxopentanoate + L-Tryptophan ⇌ L-Isoleucine + Indolepyruvate  (cytosol)
   Genes: k141_37_20

41. Aromatic amino acid aminotransferase phenylalanine
   (S)-3-Methyl-2-oxopentanoate + L-Phenylalanine ⇌ L-Isoleucine + Phenylpyruvate  (cytosol)
   Genes: k141_37_20

42. L-phenylalanine oxidoreductase (decarboxylating)
   O2 + L-Phenylalanine → CO2 + H2O + 2 Phenylacetamide  (cytosol)

43. Amidase
   H2O + 2 Phenylacetamide → H+ + Ammonia + Phenylacetic acid  (cytosol)
   Genes: k141_61_23

Genes: k141_43_12, k141_14_25, k141_57_31, k141_57_30, k141_61_23, k141_0_61, k141_0_59, k141_3_12, k141_61_14, k141_26_22, k141_13_10, k141_0_281, k141_57_40, k141_32_23, k141_34_81, k141_34_80, k141_3_9, k141_13_71, k141_3_57, k141_61_126, k141_7_3, k141_7_4, k141_13_52, k141_17_90, k141_31_8, k141_3_64, k141_13_16, k141_11_185, k141_37_20